A KEGG organism pathway
Organism: Klebsiella pneumoniae PMK1 (Prokaryotes > Bacteria > Enterobacteria > Klebsiella)
Derived from the reference map by orthology, which does not show that the pathway is active here.

Reactions
- Propenoyl-CoA <=> 3-Hydroxypropionyl-CoA. 3-Hydroxypropionyl-CoA <=> Propenoyl-CoA + H2O (R03045, EC 4.2.1.17). Catalysed by enoyl-CoA hydratase: paaF (PMK1_03792); 3-hydroxyacyl-CoA dehydrogenase / enoyl-CoA hydratase / 3-hydroxybutyryl-CoA epimerase: fadJ (PMK1_00220); 3-hydroxyacyl-CoA dehydrogenase / enoyl-CoA hydratase / 3-hydroxybutyryl-CoA epimerase / enoyl-CoA isomerase: fadB (PMK1_01827).
- 3-Oxopropanoate => Acetyl-CoA. 3-Oxopropanoate + CoA + NAD+ <=> Acetyl-CoA + CO2 + NADH + H+ (R00705, EC 1.2.1.18, 1.2.1.27). Catalysed by malonate-semialdehyde dehydrogenase (acetylating) / methylmalonate-semialdehyde dehydrogenase: iolA (PMK1_02138).
- 3-Oxopropanoate => Acetyl-CoA. 3-Oxopropanoate + CoA + NADP+ <=> Acetyl-CoA + CO2 + NADPH + H+ (R00706, EC 1.2.1.18). Catalysed by malonate-semialdehyde dehydrogenase (acetylating) / methylmalonate-semialdehyde dehydrogenase: iolA.
- (Z)-But-2-ene-1,2,3-tricarboxylate <=> (2S,3R)-3-Hydroxybutane-1,2,3-tricarboxylate. (2S,3R)-3-Hydroxybutane-1,2,3-tricarboxylate <=> (Z)-But-2-ene-1,2,3-tricarboxylate + H2O (R04425, EC 4.2.1.99). Catalysed by aconitate hydratase 2 / 2-methylisocitrate dehydratase: acnB (PMK1_02432); aconitate hydratase A / 2-methylisocitrate dehydratase: acnA (PMK1_03658).
- (2S,3R)-3-Hydroxybutane-1,2,3-tricarboxylate <=> Succinate. (2S,3R)-3-Hydroxybutane-1,2,3-tricarboxylate <=> Pyruvate + Succinate (R00409, EC 4.1.3.30). Catalysed by isocitrate/methylisocitrate lyase: aceA (PMK1_01877).
- Propanoyl-CoA <=> Propionyladenylate. Propionyladenylate + CoA <=> AMP + Propanoyl-CoA (R00926, EC 6.2.1.1). Catalysed by acetyl-CoA synthetase: acs (PMK1_01951).
- Propionyladenylate <=> Propanoate. ATP + Propanoate <=> Diphosphate + Propionyladenylate (R01354, EC 6.2.1.1). Catalysed by acetyl-CoA synthetase: acs.
- Propanoyl phosphate <=> Propanoyl-CoA. Propanoyl-CoA + Orthophosphate <=> Propanoyl phosphate + CoA (R00921, EC 2.3.1.222, 2.3.1.8). Catalysed by phosphate acetyltransferase: pta (PMK1_00185); phosphate propanoyltransferase: pduL (PMK1_00693).
- 2-Oxobutanoate <=> Propanoyl-CoA. 2-Oxobutanoate + CoA <=> Propanoyl-CoA + Formate (R06987, EC 2.3.1.54). Catalysed by formate C-acetyltransferase: pflB (PMK1_03267), tdcE (PMK1_04653).
- Enzyme N6-(dihydrolipoyl)lysine => Enzyme N6-(lipoyl)lysine. Enzyme N6-(dihydrolipoyl)lysine + NAD+ <=> Enzyme N6-(lipoyl)lysine + NADH + H+ (R07618, EC 1.8.1.4). Catalysed by dihydrolipoyl dehydrogenase: lpdA (PMK1_02428), lpd (PMK1_02574).
- Propanoate <=> Propanoyl-CoA. Acetyl-CoA + Propanoate <=> Acetate + Propanoyl-CoA (R00928, EC 2.8.3.1). Catalysed by propionate CoA-transferase: ydiF (PMK1_04028).
- Propanoate <=> Propanoyl phosphate. ATP + Propanoate <=> ADP + Propanoyl phosphate (R01353, EC 2.7.2.1, 2.7.2.15). Catalysed by acetate kinase: ackA (PMK1_00184); propionate kinase: tdcD (PMK1_04654); propionate kinase: pduW (PMK1_00703).
- Propenoyl-CoA => Propanoyl-CoA. Propanoyl-CoA + NADP+ <=> Propenoyl-CoA + NADPH + H+ (R00919, EC 1.3.1.-). Catalysed by acrylyl-CoA reductase (NADPH): acuI (PMK1_04806).
- beta-Alanine <=> 3-Oxopropanoate. beta-Alanine + 2-Oxoglutarate <=> 3-Oxopropanoate + L-Glutamate (R00908, EC 2.6.1.19). Catalysed by 4-aminobutyrate aminotransferase: puuE (PMK1_01327); 4-aminobutyrate aminotransferase / (S)-3-amino-2-methylpropionate transaminase / 5-aminovalerate transaminase: gabT (PMK1_02560).
- Acetyl-CoA => Malonyl-CoA. ATP + Acetyl-CoA + HCO3- <=> ADP + Orthophosphate + Malonyl-CoA (R00742, EC 6.4.1.2). Catalysed by acetyl-CoA carboxylase, biotin carboxylase subunit: accC (PMK1_01173); acetyl-CoA carboxylase carboxyl transferase subunit alpha: accA (PMK1_02506); acetyl-CoA carboxylase carboxyl transferase subunit beta: accD_1 (PMK1_00203); acetyl-CoA carboxylase biotin carboxyl carrier protein: accB (PMK1_01172).
- (S)-Methylmalonate semialdehyde => Propanoyl-CoA. (S)-Methylmalonate semialdehyde + CoA + NAD+ <=> Propanoyl-CoA + CO2 + NADH + H+ (R00935, EC 1.2.1.27). Catalysed by malonate-semialdehyde dehydrogenase (acetylating) / methylmalonate-semialdehyde dehydrogenase: iolA.
- Succinate <=> Succinyl-CoA. ATP + Succinate + CoA <=> ADP + Orthophosphate + Succinyl-CoA (R00405, EC 6.2.1.5). Catalysed by succinyl-CoA synthetase alpha subunit: sucD (PMK1_03071); succinyl-CoA synthetase beta subunit: sucC (PMK1_03070).
- 2-Hydroxybutanoic acid <=> 2-Oxobutanoate. 2-Hydroxybutanoic acid + NAD+ <=> 2-Oxobutanoate + NADH + H+ (R01000, EC 1.1.1.27). Catalysed by L-lactate dehydrogenase: ldhA_2 (PMK1_03961).
- Glycerone phosphate => Methylglyoxal. Glycerone phosphate <=> Methylglyoxal + Orthophosphate (R01016, EC 4.2.3.3). Catalysed by methylglyoxal synthase: mgsA (PMK1_03324).
- Methylglyoxal => Hydroxyacetone. Methylglyoxal + NADPH + H+ <=> Hydroxyacetone + NADP+ (R02528, EC 1.1.1.-). Catalysed by NADP-dependent alcohol dehydrogenase: yqhD (PMK1_00905).
- Hydroxyacetone => Propane-1,2-diol. Propane-1,2-diol + NAD+ <=> Hydroxyacetone + NADH + H+ (R10717, EC 1.1.1.6). Catalysed by glycerol dehydrogenase: dhaD (PMK1_01012), gldA_1 (PMK1_01731).
- Propane-1,2-diol <=> (S)-Lactaldehyde. Propane-1,2-diol + NAD+ <=> (S)-Lactaldehyde + NADH + H+ (R02257, EC 1.1.1.77). Catalysed by lactaldehyde reductase: fucO (PMK1_00633).
- (S)-Lactaldehyde <=> Methylglyoxal. (S)-Lactaldehyde + NAD+ <=> Methylglyoxal + NADH + H+ (R10715, EC 1.1.1.6). Catalysed by glycerol dehydrogenase: dhaD, gldA_1.
- Propane-1,2-diol => Propanal. Propane-1,2-diol <=> Propanal + H2O (R02376, EC 4.2.1.28). Catalysed by propanediol dehydratase large subunit: pduC (PMK1_00686); propanediol dehydratase medium subunit: pduD_1 (PMK1_00687); propanediol dehydratase small subunit: pduE_1 (PMK1_00688).
- Propanal => Propane-1-ol. Propane-1-ol + NAD+ <=> Propanal + NADH + H+ (R02377, EC 1.1.1.202). Catalysed by 1,3-propanediol dehydrogenase: dhaT_1 (PMK1_01008); 1-propanol dehydrogenase: adhE_3 (PMK1_00698).
- Propanal => Propanoyl-CoA. Propanal + NAD+ + CoA <=> Propanoyl-CoA + NADH + H+ (R09097, EC 1.2.1.87). Catalysed by propionaldehyde dehydrogenase: adhE_2 (PMK1_00697).
- (S)-Lactate <=> Lactoyl-CoA. Lactoyl-CoA + Propanoate <=> (S)-Lactate + Propanoyl-CoA (R01449, EC 2.8.3.1). Catalysed by propionate CoA-transferase: ydiF.

This pathway is Propanoate metabolism - Klebsiella pneumoniae PMK1.
KEGG pathway kpx00640
Class: Metabolism > Carbohydrate metabolism
